De Novo Triacylglycerol Biosynthesis TG(14:1(9Z)/20:0/22:2(13Z,16Z)) (SMP0088613, PW089632)

Organism: Rattus norvegicus
Category: Metabolic

Description
A triglyceride (TG, triacylglycerol, TAG, or triacylglyceride) is an ester derived from glycerol and three fatty acids. Triglycerides are the main constituents of body fat in humans and other animals, as well as vegetable fat. They are also present in the blood to enable the bidirectional transference of adipose fat and blood glucose from the liver, and are a major component of human skin oils (Wikipedia). De novo biosynthesis of triglycerides is also known as the phosphatidic acid pathway, and it is mainly associated with the liver and adipose tissue. All membrane-localized enzymes are coloured dark green in the image. First, dihydroxyacetone phosphate (or glycerone phosphate) from glycolysis is used by the cytosolic enzyme glycerol-3-phosphate dehydrogenase [NAD(+)] to synthesize sn-glycerol 3-phosphate. Second, the mitochondrial outer membrane enzyme glycerol-3-phosphate acyltransferase esterifies an acyl-group to the sn-1 position of sn-glycerol 3-phosphate to form 1-acyl-sn-glycerol 3-phosphate (lysophosphatidic acid or LPA). The next three steps are localized to the endoplasmic reticulum membrane. The enzyme 1-acyl-sn-glycerol-3-phosphate acyltransferase converts LPA into phosphatidic acid (1,2-diacyl-sn-glycerol 3-phosphate) by esterifying an acyl-group to the sn-2 position of the glycerol backbone. Next, magnesium-dependent phosphatidate phosphatase catalyzes the conversion of phosphatidic acid into diacylglycerol. Last, the enzyme diacylglycerol O-acyltransferase synthesizes triacylglycerol from diacylglycerol and a fatty acyl-CoA.

Reactions
1. NADH + Dihydroxyacetone phosphate + Hydrogen Ion => NAD + Glycerol 3-phosphate; catalyst: Glycerol-3-phosphate dehydrogenase [NAD(+)], cytoplasmic (Gpd1l)
2. Myristoleoyl-CoA + Glycerol 3-phosphate => Coenzyme A + LPA(14:1(9Z)/0:0); catalyst: Glycerol-3-phosphate acyltransferase 2, mitochondrial (Gpat2)
3. Transport: LPA(14:1(9Z)/0:0) [Mitochondrial Outer Membrane] => LPA(14:1(9Z)/0:0) [Endoplasmic Reticulum Membrane]
4. Eicosanoyl-CoA + LPA(14:1(9Z)/0:0) => Coenzyme A + PA(14:1(9Z)/20:0); catalyst: 1-acylglycerol-3-phosphate O-acyltransferase 1
5. PA(14:1(9Z)/20:0) + Water => DG(14:1(9Z)/20:0/0:0) + Phosphate; catalyst: Lipin 2
6. DG(14:1(9Z)/20:0/0:0) + Docosadienoyl-CoA => Coenzyme A + TG(14:1(9Z)/20:0/22:2(13Z,16Z)); catalyst: Diacylglycerol O-acyltransferase (Dgat1)

Linked pathways
Glycolysis via Dihydroxyacetone phosphate

Proteins
Glycerol-3-phosphate dehydrogenase [NAD(+)] (Gpd1l, D3ZAP9); Glycerol-3-phosphate acyltransferase 2, mitochondrial (Gpat2, D3ZI76); 1-acylglycerol-3-phosphate O-acyltransferase 1; Lipin 2; Diacylglycerol O-acyltransferase 1 (Dgat1, Q9ERM3)

Metabolites
Coenzyme A; DG(14:1(9Z)/20:0/0:0); Dihydroxyacetone phosphate; Docosadienoyl-CoA; Eicosanoyl-CoA; Glycerol 3-phosphate; Hydrogen Ion; LPA(14:1(9Z)/0:0); Myristoleoyl-CoA; NAD; NADH; PA(14:1(9Z)/20:0); Phosphate; TG(14:1(9Z)/20:0/22:2(13Z,16Z)); Water